KBase model GCF_001542565.1: Galactose metabolism
Organism: [Arthrobacter] sp. ATCC 21022
12 reactions and 20 genes.
The model file names no subsystems; reactions are grouped by the subsystem or pathway that their identifiers have in BiGG, VMH, KEGG or MetaCyc, so a group may be only a fragment of its pathway.

1. UDPglucose 4-epimerase, EC 5.1.3.2
   UDP-glucose ⇌ UDP-galactose  (cytosol)
   Genes: AUT26_RS10630 and AUT26_RS13785 and AUT26_RS06665 and AUT26_RS04065 and AUT26_RS15900

2. UDP-D-galactopyranose furanomutase, EC 5.4.99.9
   UDP-galactose ⇌ UDP-D-galacto-1,4-furanose  (cytosol)
   Genes: AUT26_RS13175

3. UTP:alpha-D-galactose-1-phosphate uridylyltransferase, EC 2.7.7.10
   UTP + D-Galactose 1-phosphate ⇌ PPi + UDP-galactose  (cytosol)
   Genes: AUT26_RS05635

4. Galactitol-1-phosphate:NAD oxidoreductase, EC 1.1.1.-, 1.1.1.251
   NAD + Galactitol 1-phosphate ⇌ NADH + H+ + D-Tagatose 6-phosphate  (cytosol)
   Genes: AUT26_RS17100

5. ATP:D-tagatose-6-phosphate 1-phosphotransferase, EC 2.7.1.11, 2.7.1.144, 2.7.1.56
   ATP + D-Tagatose 6-phosphate ⇌ ADP + H+ + D-Tagatose 1,6-biphosphate  (cytosol)
   Genes: (AUT26_RS01260 and AUT26_RS06395) or (AUT26_RS09415 and AUT26_RS14635)

6. D-tagatose 1,6-bisphosphate D-glyceraldehyde-3-phosphate-lyase (glycerone-phosphate-forming), EC 4.1.2.40
   D-Tagatose 1,6-biphosphate ⇌ Glycerone-phosphate + Glyceraldehyde3-phosphate  (cytosol)
   Genes: AUT26_RS06400

7. a-galactosidase (stachyose), EC 3.2.1.22
   H2O + Stachyose → Galactose + Melitose  (cytosol)
   Genes: AUT26_RS16120

8. melibiose galactohydrolase, EC 3.2.1.22
   H2O + Melibiose ⇌ D-Glucose + Galactose  (cytosol)
   Genes: AUT26_RS16120

9. ATP:D-galactose 1-phosphotransferase, EC 2.7.1.6
   ATP + Galactose ⇌ ADP + H+ + D-Galactose 1-phosphate  (cytosol)
   Genes: AUT26_RS05630

10. Raffinose galactohydrolase, EC 3.2.1.22
   H2O + Melitose → Sucrose + Galactose  (cytosol)
   Genes: AUT26_RS16120

11. Raffinose fructohydrolase, EC 3.2.1.26
   H2O + Melitose → D-Fructose + Melibiose  (cytosol)
   Genes: AUT26_RS02685 and AUT26_RS18665 and AUT26_RS18630 and AUT26_RS06105 and AUT26_RS15255

12. rxn03838, EC 3.2.1.22
   H2O + Manninotriose → Galactose + Melibiose  (cytosol)
   Genes: AUT26_RS16120